A KEGG organism pathway
Organism: Tatumella sp. TA1 (Prokaryotes > Bacteria > Enterobacteria > Tatumella)
The steps and any description are KEGG's general ones. This genome's genes are matched to them by orthology.
Only part of this genome's gene assignments is listed here.

Reaction sequence 1
(1) beta-D-Glucose 6-phosphate => D-Glucono-1,5-lactone 6-phosphate. beta-D-Glucose 6-phosphate + NADP+ <=> D-Glucono-1,5-lactone 6-phosphate + NADPH + H+ (R02736, EC 1.1.1.363, 1.1.1.49). Catalysed by glucose-6-phosphate 1-dehydrogenase: zwf (EFZ10_06650). Alternatively: beta-D-Glucose 6-phosphate + NAD+ <=> D-Glucono-1,5-lactone 6-phosphate + NADH + H+ (R10907, EC 1.1.1.363). Catalysed by glucose-6-phosphate 1-dehydrogenase: zwf.
(2) D-Glucono-1,5-lactone 6-phosphate => 6-Phospho-D-gluconate. D-Glucono-1,5-lactone 6-phosphate + H2O <=> 6-Phospho-D-gluconate (R02035, EC 3.1.1.31). Catalysed by 6-phosphogluconolactonase: EFZ10_10175.
(3) 6-Phospho-D-gluconate => D-Ribulose 5-phosphate. 6-Phospho-D-gluconate + NADP+ <=> D-Ribulose 5-phosphate + CO2 + NADPH + H+ (R01528, EC 1.1.1.44). Catalysed by 6-phosphogluconate dehydrogenase: gndA (EFZ10_09100). Alternatively: 6-Phospho-D-gluconate + NAD+ <=> D-Ribulose 5-phosphate + CO2 + NADH + H+ (R10221, EC 1.1.1.343). Catalysed by 6-phosphogluconate dehydrogenase: gndA.

Reaction sequence 2
(1) 2-Oxoglutarate + Enzyme N6-(lipoyl)lysine => [Dihydrolipoyllysine-residue succinyltransferase] S-succinyldihydrolipoyllysine. 2-Oxoglutarate + Thiamin diphosphate <=> 3-Carboxy-1-hydroxypropyl-ThPP + CO2 (R00621, EC 1.2.4.2). Catalysed by 2-oxoglutarate dehydrogenase E1 component: sucA (EFZ10_04600). Then: 3-Carboxy-1-hydroxypropyl-ThPP + Enzyme N6-(lipoyl)lysine <=> [Dihydrolipoyllysine-residue succinyltransferase] S-succinyldihydrolipoyllysine + Thiamin diphosphate (R03316, EC 1.2.4.2). Catalysed by 2-oxoglutarate dehydrogenase E1 component: sucA. Alternatively: 2-Oxoglutarate + Enzyme N6-(lipoyl)lysine <=> [Dihydrolipoyllysine-residue succinyltransferase] S-succinyldihydrolipoyllysine + CO2 (R01700, EC 1.2.4.2). Catalysed by 2-oxoglutarate dehydrogenase E1 component: sucA.
(2) [Dihydrolipoyllysine-residue succinyltransferase] S-succinyldihydrolipoyllysine => Succinyl-CoA + Enzyme N6-(dihydrolipoyl)lysine. Succinyl-CoA + Enzyme N6-(dihydrolipoyl)lysine <=> CoA + [Dihydrolipoyllysine-residue succinyltransferase] S-succinyldihydrolipoyllysine (R02570, EC 2.3.1.61). Catalysed by 2-oxoglutarate dehydrogenase E2 component (dihydrolipoamide succinyltransferase): odhB (EFZ10_04605).
(3) Enzyme N6-(dihydrolipoyl)lysine => Enzyme N6-(lipoyl)lysine. Enzyme N6-(dihydrolipoyl)lysine + NAD+ <=> Enzyme N6-(lipoyl)lysine + NADH + H+ (R07618, EC 1.8.1.4). Catalysed by dihydrolipoyl dehydrogenase: lpdA (EFZ10_11765).
(4) Succinyl-CoA <=> Succinate. ATP + Succinate + CoA <=> ADP + Orthophosphate + Succinyl-CoA (R00405, EC 6.2.1.5). Catalysed by succinyl-CoA synthetase alpha subunit: sucD (EFZ10_04615).
(5) Succinate <=> Fumarate. Quinone + Succinate <=> Hydroquinone + Fumarate (R02164, EC 1.3.5.1). Catalysed by succinate dehydrogenase flavoprotein subunit: EFZ10_04590.
(6) Fumarate <=> (S)-Malate. (S)-Malate <=> Fumarate + H2O (R01082, EC 4.2.1.2). Catalysed by fumarate hydratase, class I: EFZ10_14850; fumarate hydratase, class II: fumC (EFZ10_07670).
(7) (S)-Malate => Oxaloacetate. (S)-Malate + Quinone <=> Oxaloacetate + Hydroquinone (R00361, EC 1.1.5.4). Catalysed by malate dehydrogenase (quinone): mqo (EFZ10_07535), mqo (EFZ10_15005).

Reaction sequence 3 (genes listed for only part of it)
(1) D-Fructose 6-phosphate + D-Glyceraldehyde 3-phosphate <=> D-Erythrose 4-phosphate + D-Xylulose 5-phosphate (R01067, EC 2.2.1.1). Catalysed by transketolase: tkt (EFZ10_12480).
(2) D-Erythrose 4-phosphate + D-Fructose 6-phosphate <=> Sedoheptulose 7-phosphate + D-Glyceraldehyde 3-phosphate. Sedoheptulose 7-phosphate + D-Glyceraldehyde 3-phosphate <=> D-Erythrose 4-phosphate + D-Fructose 6-phosphate (R08575, EC 2.2.1.2). Catalysed by transaldolase: tal (EFZ10_02730).
(3) Sedoheptulose 7-phosphate + D-Glyceraldehyde 3-phosphate <=> D-Ribose 5-phosphate + D-Xylulose 5-phosphate (R01641, EC 2.2.1.1). Catalysed by transketolase: tkt.
(4) D-Xylulose 5-phosphate <=> D-Ribulose 5-phosphate. Reaction R01529.
(5) D-Ribulose 5-phosphate <=> D-Ribose 5-phosphate. D-Ribose 5-phosphate <=> D-Ribulose 5-phosphate (R01056, EC 5.3.1.6). Catalysed by ribose 5-phosphate isomerase A: rpiA (EFZ10_12440).

Reaction sequence 4
(1) Oxaloacetate + Acetyl-CoA <=> Citrate. Citrate + CoA <=> Acetyl-CoA + H2O + Oxaloacetate (R00351, EC 2.3.3.1). Catalysed by citrate synthase: EFZ10_04575.
(2) Citrate => Isocitrate. Citrate <=> cis-Aconitate + H2O (R01325, EC 4.2.1.3). Catalysed by aconitate hydratase 2 / 2-methylisocitrate dehydratase: acnB (EFZ10_11760). Then: Isocitrate <=> cis-Aconitate + H2O (R01900, EC 4.2.1.3). Catalysed by aconitate hydratase 2 / 2-methylisocitrate dehydratase: acnB. Alternatively: Citrate <=> Isocitrate (R01324, EC 4.2.1.3). Catalysed by aconitate hydratase 2 / 2-methylisocitrate dehydratase: acnB.
(3) Isocitrate => 2-Oxoglutarate. Isocitrate + NADP+ <=> Oxalosuccinate + NADPH + H+ (R01899, EC 1.1.1.42). Catalysed by isocitrate dehydrogenase: EFZ10_06020. Then: Oxalosuccinate <=> 2-Oxoglutarate + CO2 (R00268, EC 1.1.1.42). Catalysed by isocitrate dehydrogenase: EFZ10_06020. Alternatively: Isocitrate + NADP+ <=> 2-Oxoglutarate + CO2 + NADPH + H+ (R00267, EC 1.1.1.42). Catalysed by isocitrate dehydrogenase: EFZ10_06020.

Reaction sequence 5
(1) L-Serine => O-Acetyl-L-serine. L-Serine + Acetyl-CoA <=> O-Acetyl-L-serine + CoA (R00586, EC 2.3.1.30). Catalysed by serine O-acetyltransferase: EFZ10_16305.
(2) O-Acetyl-L-serine + Hydrogen sulfide => L-Cysteine. O-Acetyl-L-serine + Hydrogen sulfide <=> L-Cysteine + Acetate (R00897, EC 2.5.1.47). Catalysed by cysteine synthase: cysK (EFZ10_09990).

Reaction sequence 6 (genes listed for only part of it)
(1) Glycine + Lipoylprotein => [Protein]-S8-aminomethyldihydrolipoyllysine + CO2. Reaction R03425.
(2) [Protein]-S8-aminomethyldihydrolipoyllysine + Tetrahydrofolate <=> Dihydrolipoylprotein + 5,10-Methylenetetrahydrofolate + Ammonia (R04125, EC 2.1.2.10). Catalysed by glycine cleavage system T protein (aminomethyltransferase): gcvT (EFZ10_12390).
(3) Dihydrolipoylprotein => Lipoylprotein. Dihydrolipoylprotein + NAD+ <=> Lipoylprotein + NADH + H+ (R03815, EC 1.8.1.4). Catalysed by dihydrolipoyl dehydrogenase: lpdA.
(4) From the substrate of step 2: Glycine + Tetrahydrofolate => Ammonia + 5,10-Methylenetetrahydrofolate. Glycine + Tetrahydrofolate + NAD+ <=> 5,10-Methylenetetrahydrofolate + Ammonia + CO2 + NADH + H+ (R01221, EC 1.4.1.27). Catalysed by dihydrolipoyl dehydrogenase: lpdA; glycine cleavage system T protein (aminomethyltransferase): gcvT; glycine cleavage system H protein: gcvH (EFZ10_12385).

Further reactions
  Acetyl-CoA => Malonyl-CoA. ATP + Acetyl-CoA + HCO3- <=> ADP + Orthophosphate + Malonyl-CoA (R00742, EC 6.4.1.2). Catalysed by acetyl-CoA carboxylase, biotin carboxylase subunit: accC (EFZ10_01155); acetyl-CoA carboxylase carboxyl transferase subunit beta: accD (EFZ10_09580).
  3-Phospho-D-glyceroyl phosphate <=> D-Glyceraldehyde 3-phosphate. D-Glyceraldehyde 3-phosphate + Orthophosphate + NAD+ <=> 3-Phospho-D-glyceroyl phosphate + NADH + H+ (R01061, EC 1.2.1.12). Catalysed by glyceraldehyde 3-phosphate dehydrogenase (phosphorylating): EFZ10_06860.
  D-Fructose 1,6-bisphosphate => D-Fructose 6-phosphate. D-Fructose 1,6-bisphosphate + H2O <=> D-Fructose 6-phosphate + Orthophosphate (R00762, EC 3.1.3.11). Catalysed by fructose-1,6-bisphosphatase II: glpX (EFZ10_15240); fructose-1,6-bisphosphatase I: EFZ10_02410.
  alpha-D-Glucose => alpha-D-Glucose 6-phosphate. ATP + alpha-D-Glucose <=> ADP + alpha-D-Glucose 6-phosphate (R01786, EC 2.7.1.2). Catalysed by glucokinase: EFZ10_09880.
  D-Fructose 6-phosphate => D-Fructose 1,6-bisphosphate. ATP + D-Fructose 6-phosphate <=> ADP + D-Fructose 1,6-bisphosphate (R00756, EC 2.7.1.11). Catalysed by 6-phosphofructokinase 1: pfkA (EFZ10_15270).
  3-Phospho-D-glycerate <=> 2-Phospho-D-glycerate. 2-Phospho-D-glycerate <=> 3-Phospho-D-glycerate (R01518, EC 5.4.2.11). Catalysed by 2,3-bisphosphoglycerate-dependent phosphoglycerate mutase: gpmB (EFZ10_02685).
  Phosphoenolpyruvate => Pyruvate. ATP + Pyruvate <=> ADP + Phosphoenolpyruvate (R00200, EC 2.7.1.40). Catalysed by pyruvate kinase: pyk (EFZ10_06645), pykF (EFZ10_07875).
  Hydrogen peroxide => Oxygen. 2 Hydrogen peroxide <=> Oxygen + 2 H2O (R00009, EC 1.11.1.6). Catalysed by catalase: EFZ10_07545.
  Acetate => Acetyl-CoA. ATP + Acetate + CoA <=> AMP + Diphosphate + Acetyl-CoA (R00235, EC 6.2.1.1). Catalysed by acetyl-CoA synthetase: acs (EFZ10_01935).
  10-Formyltetrahydrofolate => 5,10-Methenyltetrahydrofolate. 5,10-Methenyltetrahydrofolate + H2O <=> 10-Formyltetrahydrofolate + H+ (R01655, EC 3.5.4.9). Catalysed by methylenetetrahydrofolate dehydrogenase (NADP+) / methenyltetrahydrofolate cyclohydrolase: folD (EFZ10_04275).
  5,10-Methenyltetrahydrofolate => 5,10-Methylenetetrahydrofolate. 5,10-Methylenetetrahydrofolate + NADP+ <=> 5,10-Methenyltetrahydrofolate + NADPH (R01220, EC 1.5.1.5). Catalysed by methylenetetrahydrofolate dehydrogenase (NADP+) / methenyltetrahydrofolate cyclohydrolase: folD.
  3-Oxopropanoate => Acetyl-CoA. 3-Oxopropanoate + CoA + NAD+ <=> Acetyl-CoA + CO2 + NADH + H+ (R00705, EC 1.2.1.18, 1.2.1.27). Catalysed by malonate-semialdehyde dehydrogenase (acetylating) / methylmalonate-semialdehyde dehydrogenase: mmsA (EFZ10_13745).
  3-Oxopropanoate => Acetyl-CoA. 3-Oxopropanoate + CoA + NADP+ <=> Acetyl-CoA + CO2 + NADPH + H+ (R00706, EC 1.2.1.18). Catalysed by malonate-semialdehyde dehydrogenase (acetylating) / methylmalonate-semialdehyde dehydrogenase: mmsA.
  Oxaloacetate => Phosphoenolpyruvate. ATP + Oxaloacetate <=> ADP + Phosphoenolpyruvate + CO2 (R00341, EC 4.1.1.49). Catalysed by phosphoenolpyruvate carboxykinase (ATP): pckA (EFZ10_00275).
  3-Phosphonooxypyruvate => O-Phospho-L-serine. O-Phospho-L-serine + 2-Oxoglutarate <=> 3-Phosphonooxypyruvate + L-Glutamate (R04173, EC 2.6.1.52). Catalysed by phosphoserine aminotransferase: serC (EFZ10_05080).
  (Z)-But-2-ene-1,2,3-tricarboxylate <=> (2S,3R)-3-Hydroxybutane-1,2,3-tricarboxylate. (2S,3R)-3-Hydroxybutane-1,2,3-tricarboxylate <=> (Z)-But-2-ene-1,2,3-tricarboxylate + H2O (R04425, EC 4.2.1.99). Catalysed by aconitate hydratase 2 / 2-methylisocitrate dehydratase: acnB.
  Pyruvate => Acetyl-CoA. Pyruvate + CoA + NAD+ <=> Acetyl-CoA + CO2 + NADH + H+ (R00209, EC 1.2.1.104). Catalysed by pyruvate dehydrogenase E1 component: aceE (EFZ10_11775); dihydrolipoyl dehydrogenase: lpdA.
  (S)-3-Hydroxybutanoyl-CoA <=> Acetoacetyl-CoA. (S)-3-Hydroxybutanoyl-CoA + NADP+ <=> Acetoacetyl-CoA + NADPH + H+ (R01976, EC 1.1.1.157). Catalysed by 3-hydroxybutyryl-CoA dehydrogenase: EFZ10_15615.
  2-Oxoglutarate => Succinyl-CoA. 2-Oxoglutarate + CoA + NAD+ <=> Succinyl-CoA + CO2 + NADH + H+ (R08549, EC 1.2.1.105). Catalysed by 2-oxoglutarate dehydrogenase E1 component: sucA; dihydrolipoyl dehydrogenase: lpdA; 2-oxoglutarate dehydrogenase E2 component (dihydrolipoamide succinyltransferase): odhB.
  L-Serine => Ammonia + Pyruvate. L-Serine <=> Pyruvate + Ammonia (R00220, EC 4.3.1.19). Catalysed by threonine dehydratase: ilvA (EFZ10_15040).
  D-Gluconic acid => 6-Phospho-D-gluconate. ATP + D-Gluconic acid <=> ADP + 6-Phospho-D-gluconate (R01737, EC 2.7.1.12). Catalysed by gluconokinase: EFZ10_00185.
  Formaldehyde => Formate. S-Formylglutathione + H2O <=> Formate + Glutathione (R00527, EC 3.1.2.12). Catalysed by S-formylglutathione hydrolase: fghA (EFZ10_08900).

Name of this pathway: Carbon metabolism - Tatumella sp. TA1
KEGG pathway tatu01200
Class: Pathway map

Carbon metabolism is the most basic aspect of life. This map presents an overall view of central carbon metabolism, where the number of carbons is shown for each compound denoted by a circle, excluding a cofactor (CoA, CoM, THF, or THMPT) that is replaced by an asterisk. The map contains carbon utilization pathways of glycolysis (map00010), pentose phosphate pathway (map00030), and citrate cycle (map00020), and six known carbon fixation pathways (map00710 and map00720) as well as some pathways of methane metabolism (map00680). The six carbon fixation pathways are: (1) reductive pentose phosphate cycle (Calvin cycle) in plants and cyanobacteria that perform oxygenic photosynthesis, (2) reductive citrate cycle in photosynthetic green sulfur bacteria and some chemolithoautotrophs, (3) 3-hydroxypropionate bi-cycle in photosynthetic green nonsulfur bacteria, two variants of 4-hydroxybutyrate pathways in Crenarchaeota called (4) hydroxypropionate-hydroxybutyrate cycle and (5) dicarboxylate-hydroxybutyrate cycle, and (6) reductive acetyl-CoA pathway in methanogenic bacteria.

Modules complete in this genome
  Cysteine biosynthesis, serine => cysteine (M00021)
  Citrate cycle, first carbon oxidation, oxaloacetate => 2-oxoglutarate (M00010)
  Citrate cycle, second carbon oxidation, 2-oxoglutarate => oxaloacetate (M00011)
  Glycolysis, core module involving three-carbon compounds (M00002)
  Pentose phosphate pathway, oxidative phase, glucose-6P => ribulose-5P (M00006)
  Glycolysis (Embden-Meyerhof pathway), glucose => pyruvate (M00001)
  Pentose phosphate pathway, non-oxidative phase, fructose-6P => ribose-5P (M00007)
